One subsystem of bin_038 (David-Lee86/min-com-choc), a genome-scale metabolic model of an organism or community that the file does not name: 4 reactions and 1 gene.

- H2O + 2-deoxy-D-glucose 6-phosphate => 2-deoxy-D-glucose + phosphate in the cytosol. 2-deoxyglucose-6-phosphatase, encoded by bin_038_contig2_350332_351000_-.
- 2-deoxy-D-glucose + dioxygen => 2-deoxy-D-glucono-1,5-lactone + hydrogen peroxide in the cytosol. RXN-18514, no gene assigned.
- 2-deoxy-D-glucono-1,5-lactone + H2O => 2-deoxy-D-gluconate + H+ in the cytosol. RXN-18513, no gene assigned.
- 2-deoxy-D-gluconate + NAD+ => 3-dehydro-2-deoxy-D-gluconate + NADH + H+ in the cytosol. 2-deoxy-D-gluconate 3-dehydrogenase, no gene assigned.

Subsystem: 2-deoxy-D-glucose 6-phosphate degradation